One subsystem of bg11-EX_photon_e:127.48-EX_fe2_e:6.61eminus05-EX_fe3_e:6.02eminus05-deletion_IsiA_28h_mv_30Context_Model (extrevaro/e-merlin), a genome-scale metabolic model of an organism or community that the file does not name: 4 reactions and 4 genes.
The model file names no subsystems; reactions are grouped by the subsystem or pathway that their identifiers have in BiGG, VMH, KEGG or MetaCyc, so a group may be only a fragment of its pathway.

reaction | equation | compartment | EC | gene rule | PMID
Acetate kinase | ATP C10H12N5O13P3 + Acetate ⇌ ADP C10H12N5O10P2 + Acetyl phosphate | cytosol | 2.7.2.1, 2.7.2.15 | SGL_RS05025 | -
Phosphotransacetylase | Acetyl-CoA + Phosphate ⇌ CoA + Acetyl phosphate | cytosol | 2.3.1.8 | SGL_RS07720 | -
D-Lactaldehyde NAD+ oxidoreductase (glutathione-formylating) | NAD+ + Reduced glutathione + D-Lactaldehyde ⇌ H+ + NADH + (R)-S-Lactoylglutathione | cytosol | - | SGL_RS04900 | -
D-lactate dehydrogenase | NAD+ + D-Lactate ⇌ H+ + NADH + Pyruvate | cytosol | 1.1.1.28 | SGL_RS17385 | -

Subsystem: Pyruvate metabolism